Cardiolipin Biosynthesis CL(i-12:0/i-14:0/a-15:0/a-15:0) (SMP0051747, PW052655)

Organism: Homo sapiens
Category: Disease

Summary
Cardiolipin (CL) is an important component of the inner mitochondrial membrane where it constitutes about 20% of the total lipid composition. It is essential for the optimal function of numerous enzymes that are involved in mitochondrial energy metabolism. (Wikipedia) Cardiolipin biosynthesis occurs mainly in the mitochondria, but there also exists an alternative synthesis route for CDP-diacylglycerol that takes place in the endoplasmic reticulum. This second route may supplement this pathway. All membrane-localized enzymes are coloured dark green in the image. First, dihydroxyacetone phosphate (or glycerone phosphate) from glycolysis is used by the cytosolic enzyme glycerol-3-phosphate dehydrogenase [NAD(+)] to synthesize sn-glycerol 3-phosphate. Second, the mitochondrial outer membrane enzyme glycerol-3-phosphate acyltransferase esterifies an acyl-group to the sn-1 position of sn-glycerol 3-phosphate to form 1-acyl-sn-glycerol 3-phosphate (lysophosphatidic acid or LPA). Third, the enzyme 1-acyl-sn-glycerol-3-phosphate acyltransferase converts LPA into phosphatidic acid (PA or 1,2-diacyl-sn-glycerol 3-phosphate) by esterifying an acyl-group to the sn-2 position of the glycerol backbone. PA is then transferred to the inner mitochondrial membrane to continue cardiolipin synthesis. Fourth, magnesium-dependent phosphatidate cytidylyltransferase catalyzes the conversion of PA into CDP-diacylglycerol. Fifth, CDP-diacylglycerol--glycerol-3-phosphate 3-phosphatidyltransferase synthesizes phosphatidylglycerophosphate (PGP). Sixth, phosphatidylglycerophosphatase and protein-tyrosine phosphatase dephosphorylates PGP to form phosphatidylglycerol (PG). Last, cardiolipin synthase catalyzes the synthesis of cardiolipin by transferring a phosphatidyl group from a second CDP-diacylglycerol to PG. It requires a divalent metal cation cofactor. Newly synthesized cardiolipins undergo remodeling, a process carried out by the enzyme tafazzin. A mutated tafazzin gene disrupts this post-synthetic remodeling and causes Barth syndrome (BTHS), an X-linked human disease (PMID: 16973164). BTHS patients seem to lack acyl specificity and consequently, many potential cardiolipin species can exist (PMID: 16226238).

Reactions
1. NADH + Dihydroxyacetone phosphate + Hydrogen Ion => NAD + Glycerol 3-phosphate; catalysed by Glycerol-3-phosphate dehydrogenase [NAD(+)], cytoplasmic (GPD1)
2. Isododecanoyl-CoA + Glycerol 3-phosphate => Coenzyme A + LPA(i-12:0/0:0); catalysed by Glycerol-3-phosphate acyltransferase 1, mitochondrial (GPAM)
3. LPA(i-12:0/0:0) + Isotetradecanoyl-CoA => Coenzyme A + PA(i-12:0/i-14:0); catalysed by 1-acyl-sn-glycerol-3-phosphate acyltransferase epsilon (AGPAT5)
4. PA(i-12:0/i-14:0) + Cytidine triphosphate => Pyrophosphate + CDP-DG(i-12:0/i-14:0); catalysed by Phosphatidate cytidylyltransferase 2 (CDS2); EC 2.7.7.41
5. Glycerol 3-phosphate + CDP-DG(i-12:0/i-14:0) => Cytidine monophosphate + PGP(i-12:0/i-14:0); catalysed by CDP-diacylglycerol--glycerol-3-phosphate 3-phosphatidyltransferase, mitochondrial (PGS1); EC 2.7.8.5
6. PGP(i-12:0/i-14:0) + Water => PG(i-12:0/i-14:0) + Phosphate; catalysed by Phosphatidylglycerophosphatase and protein-tyrosine phosphatase 1 (PTPMT1)
7. CDP-DG(a-15:0/a-15:0) + PG(i-12:0/i-14:0) => Cytidine monophosphate + CL(i-12:0/i-14:0/a-15:0/a-15:0); catalysed by Cardiolipin synthase (CRLS1)

Linked pathways
Glycolysis via Dihydroxyacetone phosphate

Proteins
Phosphatidate cytidylyltransferase 2 (CDS2, O95674); Cardiolipin synthase (CRLS1, Q9UJA2); CDP-diacylglycerol--glycerol-3-phosphate 3-phosphatidyltransferase, mitochondrial (PGS1, Q32NB8); Glycerol-3-phosphate acyltransferase 1, mitochondrial (GPAM, Q9HCL2); Glycerol-3-phosphate dehydrogenase [NAD(+)], cytoplasmic (GPD1, P21695); Phosphatidylglycerophosphatase and protein-tyrosine phosphatase 1 (PTPMT1, Q8WUK0); 1-acyl-sn-glycerol-3-phosphate acyltransferase epsilon (AGPAT5, Q9NUQ2)

Metabolites
CDP-DG(a-15:0/a-15:0); CDP-DG(i-12:0/i-14:0); CL(i-12:0/i-14:0/a-15:0/a-15:0); Coenzyme A; Cytidine monophosphate; Cytidine triphosphate; Dihydroxyacetone phosphate; Glycerol 3-phosphate; Hydrogen Ion; Isododecanoyl-CoA; Isotetradecanoyl-CoA; LPA(i-12:0/0:0); NAD; NADH; PA(i-12:0/i-14:0); PG(i-12:0/i-14:0); PGP(i-12:0/i-14:0); Phosphate; Pyrophosphate; Water

References
PMID 16678169, PMID 21173190, PMID 22409430, PMID 18238778, PMID 16460752, PMID 24549054, PMID 7772607, PMID 14702039, PMID 17974005